Transport, periplasmatic in Escherichia coli 178900 (part 4 of 6)
Subsystem of AGORA2 Escherichia coli 178900, a genome-scale metabolic model of Escherichia coli 178900, version 2.01. It holds 1159 reactions.

reaction | equation | compartment | EC | gene rule | PMID
Glycyl-L-asparagine diffusion extracellular to periplasm | Glycyl-L-asparagine [extracellular space] <-> Glycyl-L-asparagine [periplasm] | several | - | - | -
Glycyl-L-asparagine transport via ABC system, periplasmatic | ATP [cytosol] + Glycyl-L-asparagine [periplasm] + H2O [cytosol] -> ADP [cytosol] + Glycyl-L-asparagine [cytosol] + H+ [cytosol] + phosphate [cytosol] | several | - | - | -
Glycyl-L-aspartate diffusion extracellular to periplasm | Glycyl-L-aspartate [extracellular space] <-> Glycyl-L-aspartate [periplasm] | several | - | - | -
Glycyl-L-aspartate transport via ABC system, periplasmatic | ATP [cytosol] + Glycyl-L-aspartate [periplasm] + H2O [cytosol] -> ADP [cytosol] + Glycyl-L-aspartate [cytosol] + H+ [cytosol] + phosphate [cytosol] | several | - | - | -
glycine betaine diffusion extracellular to periplasm | glycine betaine [extracellular space] <-> glycine betaine [periplasm] | several | - | - | -
Glycine betaine transport via ABC system, periplasmatic | ATP [cytosol] + glycine betaine [periplasm] + H2O [cytosol] -> ADP [cytosol] + glycine betaine [cytosol] + H+ [cytosol] + phosphate [cytosol] | several | - | - | -
Glycine betaine transport via proton symport, reversible, periplasmatic | glycine betaine [periplasm] + H+ [periplasm] <-> glycine betaine [cytosol] + H+ [cytosol] | several | - | - | -
Glycerol 3-phosphate diffusion extracellular to periplasm | Glycerol 3-phosphate [extracellular space] <-> Glycerol 3-phosphate [periplasm] | several | - | - | -
sn-Glycerol 3-phosphate transport via ABC system, periplasmatic | ATP [cytosol] + Glycerol 3-phosphate [periplasm] + H2O [cytosol] -> ADP [cytosol] + Glycerol 3-phosphate [cytosol] + H+ [cytosol] + phosphate [cytosol] | several | 3.6.3.20 | - | -
glycerol-3-phosphate transport in via proton symport irreversible, periplasmatic | Glycerol 3-phosphate [periplasm] + H+ [periplasm] -> Glycerol 3-phosphate [cytosol] + H+ [cytosol] | several | - | - | -
glycolate diffusion extracellular to periplasm | glycolate [extracellular space] <-> glycolate [periplasm] | several | - | - | -
glycolate transport via proton symport, reversible, periplasmatic | glycolate [periplasm] + H+ [periplasm] <-> glycolate [cytosol] + H+ [cytosol] | several | - | - | -
Gly-Cys diffusion extracellular to periplasm | Gly-Cys [extracellular space] <-> Gly-Cys [periplasm] | several | - | - | -
Gly-Cys ABC transporter, periplasmatic | ATP [cytosol] + Gly-Cys [periplasm] + H2O [cytosol] -> ADP [cytosol] + Gly-Cys [cytosol] + H+ [cytosol] + phosphate [cytosol] | several | - | - | -
Glycerol diffusion extracellular to periplasm | Glycerol [extracellular space] <-> Glycerol [periplasm] | several | - | - | -
Glycerol Transport via Channel, periplasmatic | Glycerol [cytosol] <-> Glycerol [periplasm] | several | - | - | -
Glycyl-L-glutamine diffusion extracellular to periplasm | Glycyl-L-glutamine [extracellular space] <-> Glycyl-L-glutamine [periplasm] | several | - | - | -
Glycyl-L-glutamine transport via ABC system, periplasmatic | ATP [cytosol] + Glycyl-L-glutamine [periplasm] + H2O [cytosol] -> ADP [cytosol] + Glycyl-L-glutamine [cytosol] + H+ [cytosol] + phosphate [cytosol] | several | - | - | -
Glycyl-L-glutamate diffusion extracellular to periplasm | Glycyl-L-glutamate [extracellular space] <-> Glycyl-L-glutamate [periplasm] | several | - | - | -
Glycyl-L-glutamate transport via ABC system, periplasmatic | ATP [cytosol] + Glycyl-L-glutamate [periplasm] + H2O [cytosol] -> ADP [cytosol] + Glycyl-L-glutamate [cytosol] + H+ [cytosol] + phosphate [cytosol] | several | - | - | -
Glycylleucine diffusion extracellular to periplasm | Glycylleucine [extracellular space] <-> Glycylleucine [periplasm] | several | - | - | -
Transport of Glycylleucine by the Apical Pept1 Amino Acid Transporters, periplasmatic | Glycylleucine [periplasm] + H+ [periplasm] -> Glycylleucine [cytosol] + H+ [cytosol] | several | - | - | -
Glycyl-L-methionine diffusion extracellular to periplasm | Glycyl-L-methionine [extracellular space] <-> Glycyl-L-methionine [periplasm] | several | - | - | -
Glycyl-L-methionine transport via ABC system, periplasmatic | ATP [cytosol] + Glycyl-L-methionine [periplasm] + H2O [cytosol] -> ADP [cytosol] + Glycyl-L-methionine [cytosol] + H+ [cytosol] + phosphate [cytosol] | several | - | - | -
Glycylphenylalanine diffusion extracellular to periplasm | Glycylphenylalanine [extracellular space] <-> Glycylphenylalanine [periplasm] | several | - | - | -
Glycyl-L-phenylalanine transport via ABC system, periplasmatic | ATP [cytosol] + Glycylphenylalanine [periplasm] + H2O [cytosol] -> ADP [cytosol] + Glycylphenylalanine [cytosol] + H+ [cytosol] + phosphate [cytosol] | several | - | - | -
Glycylproline diffusion extracellular to periplasm | Glycylproline [extracellular space] <-> Glycylproline [periplasm] | several | - | - | -
Glycyl-L-proline transport via ABC system, periplasmatic | ATP [cytosol] + Glycylproline [periplasm] + H2O [cytosol] -> ADP [cytosol] + Glycylproline [cytosol] + H+ [cytosol] + phosphate [cytosol] | several | - | - | -
Glycyl-L-tyrosine diffusion extracellular to periplasm | Glycyl-L-tyrosine [extracellular space] <-> Glycyl-L-tyrosine [periplasm] | several | - | - | -
Glycyl-L-tyrosine transport via ABC system, periplasmatic | ATP [cytosol] + Glycyl-L-tyrosine [periplasm] + H2O [cytosol] -> ADP [cytosol] + Glycyl-L-tyrosine [cytosol] + H+ [cytosol] + phosphate [cytosol] | several | - | - | -
Glycine diffusion extracellular to periplasm | Glycine [extracellular space] <-> Glycine [periplasm] | several | - | - | -
Glycine Reversible Transport via Proton Symport, periplasmatic | Glycine [periplasm] + H+ [periplasm] <-> Glycine [cytosol] + H+ [cytosol] | several | - | - | -
Gemfibrozil 1-O-Beta-Glucuronide diffusion extracellular to periplasm | Gemfibrozil 1-O-Beta-Glucuronide [extracellular space] <-> Gemfibrozil 1-O-Beta-Glucuronide [periplasm] | several | - | - | -
Glucuronate transport in via proton symport Gemfibrozil 1-O-Beta-Glucuronide, periplasmatic | Gemfibrozil 1-O-Beta-Glucuronide [periplasm] + H+ [periplasm] -> Gemfibrozil 1-O-Beta-Glucuronide [cytosol] + H+ [cytosol] | several | - | - | -
M3 Glucuronide diffusion extracellular to periplasm | M3 Glucuronide [extracellular space] <-> M3 Glucuronide [periplasm] | several | - | - | -
Glucuronate transport in via proton symport M3 Glucuronide, periplasmatic | M3 Glucuronide [periplasm] + H+ [periplasm] -> M3 Glucuronide [cytosol] + H+ [cytosol] | several | - | - | -
beta-glucuronidase reaction product export Gemfibrozil M3 (Benzoic Acid Metabolite), periplasmatic | Gemfibrozil M3 (Benzoic Acid Metabolite) [cytosol] -> Gemfibrozil M3 (Benzoic Acid Metabolite) [periplasm] | several | - | - | -
Gemfibrozil M3 (Benzoic Acid Metabolite) diffusion extracellular to periplasm | Gemfibrozil M3 (Benzoic Acid Metabolite) [extracellular space] <-> Gemfibrozil M3 (Benzoic Acid Metabolite) [periplasm] | several | - | - | -
M2 Glucuronide diffusion extracellular to periplasm | M2 Glucuronide [extracellular space] <-> M2 Glucuronide [periplasm] | several | - | - | -
Glucuronate transport in via proton symport M2 Glucuronide, periplasmatic | M2 Glucuronide [periplasm] + H+ [periplasm] -> M2 Glucuronide [cytosol] + H+ [cytosol] | several | - | - | -
beta-glucuronidase reaction product export Gemfibrozil M2 (Benzyl Alcohol Metabolite), periplasmatic | Gemfibrozil M2 (Benzyl Alcohol Metabolite) [cytosol] -> Gemfibrozil M2 (Benzyl Alcohol Metabolite) [periplasm] | several | - | - | -
Gemfibrozil M2 (Benzyl Alcohol Metabolite) diffusion extracellular to periplasm | Gemfibrozil M2 (Benzyl Alcohol Metabolite) [extracellular space] <-> Gemfibrozil M2 (Benzyl Alcohol Metabolite) [periplasm] | several | - | - | -
M1 Glucuronide diffusion extracellular to periplasm | M1 Glucuronide [extracellular space] <-> M1 Glucuronide [periplasm] | several | - | - | -
Glucuronate transport in via proton symport M1 Glucuronide, periplasmatic | M1 Glucuronide [periplasm] + H+ [periplasm] -> M1 Glucuronide [cytosol] + H+ [cytosol] | several | - | - | -
beta-glucuronidase reaction product export Gemfibrozil M1 (4-Ring Hydroxylated Metabolite), periplasmatic | Gemfibrozil M1 (4-Ring Hydroxylated Metabolite) [cytosol] -> Gemfibrozil M1 (4-Ring Hydroxylated Metabolite) [periplasm] | several | - | - | -
Gemfibrozil M1 (4-Ring Hydroxylated Metabolite) diffusion extracellular to periplasm | Gemfibrozil M1 (4-Ring Hydroxylated Metabolite) [extracellular space] <-> Gemfibrozil M1 (4-Ring Hydroxylated Metabolite) [periplasm] | several | - | - | -
beta-glucuronidase reaction product export Gemfibrozil, periplasmatic | Gemfibrozil [cytosol] -> Gemfibrozil [periplasm] | several | - | - | -
Gemfibrozil diffusion extracellular to periplasm | Gemfibrozil [extracellular space] <-> Gemfibrozil [periplasm] | several | - | - | -
Guanosine diffusion extracellular to periplasm | Guanosine [extracellular space] <-> Guanosine [periplasm] | several | - | - | -
Guanosine Transport in via Proton Symport Reversible, periplasmatic | Guanosine [periplasm] + H+ [periplasm] <-> Guanosine [cytosol] + H+ [cytosol] | several | - | - | -
glucuronide-thiomethyl-acetaminophen conjugate diffusion extracellular to periplasm | glucuronide-thiomethyl-acetaminophen conjugate [extracellular space] <-> glucuronide-thiomethyl-acetaminophen conjugate [periplasm] | several | - | - | -
Glucuronate transport in via proton symport glucuronide-thiomethyl-acetaminophen conjugate, periplasmatic | glucuronide-thiomethyl-acetaminophen conjugate [periplasm] + H+ [periplasm] -> glucuronide-thiomethyl-acetaminophen conjugate [cytosol] + H+ [cytosol] | several | - | - | -
Water diffusion extracellular to periplasm | H2O [extracellular space] <-> H2O [periplasm] | several | - | - | -
H2O Transport via Diffusion, periplasmatic | H2O [periplasm] <-> H2O [cytosol] | several | - | - | -
hydrogen transport, periplasmatic | Hydrogen [cytosol] <-> Hydrogen [periplasm] | several | - | - | -
Hydrogen diffusion extracellular to periplasm | Hydrogen [extracellular space] <-> Hydrogen [periplasm] | several | - | - | -
Hexadecanoate (n-C16:0) diffusion extracellular to periplasm | Hexadecanoate (n-C16:0) [extracellular space] <-> Hexadecanoate (n-C16:0) [periplasm] | several | - | - | -
Hexadecanoate transport via proton symport, periplasmatic | H+ [periplasm] + Hexadecanoate (n-C16:0) [periplasm] -> H+ [cytosol] + Hexadecanoate (n-C16:0) [cytosol] | several | - | - | -
hexanesulfonate diffusion extracellular to periplasm | hexanesulfonate [extracellular space] <-> hexanesulfonate [periplasm] | several | - | - | -
hexanesulfonate transport via ABC system, periplasmatic | ATP [cytosol] + H2O [cytosol] + hexanesulfonate [periplasm] -> ADP [cytosol] + H+ [cytosol] + hexanesulfonate [cytosol] + phosphate [cytosol] | several | - | - | -
Mercury (Hg+2) ABC transporter, periplasmatic | ATP [cytosol] + H2O [cytosol] + Hg2+ [cytosol] -> ADP [cytosol] + H+ [cytosol] + Hg2+ [periplasm] + phosphate [cytosol] | several | - | - | -
Hg2+ diffusion extracellular to periplasm | Hg2+ [extracellular space] <-> Hg2+ [periplasm] | several | - | - | -
L-histidine diffusion extracellular to periplasm | L-histidine [extracellular space] <-> L-histidine [periplasm] | several | - | - | -
Transport of L-Histidine by Y+ Transporter, periplasmatic | L-histidine [cytosol] <-> L-histidine [periplasm] | several | - | - | -
L-histidine transport via ABC system, periplasmatic | ATP [cytosol] + H2O [cytosol] + L-histidine [periplasm] -> ADP [cytosol] + H+ [cytosol] + L-histidine [cytosol] + phosphate [cytosol] | several | 3.6.3.21 | - | -
L histidine transport in via proton symport, periplasmatic | H+ [periplasm] + L-histidine [periplasm] -> H+ [cytosol] + L-histidine [cytosol] | several | - | - | -
Hesperetin 3,7-Diglucuronide diffusion extracellular to periplasm | Hesperetin 3,7-Diglucuronide [extracellular space] <-> Hesperetin 3,7-Diglucuronide [periplasm] | several | - | - | -
Glucuronate transport in via proton symport Hesperetin 3 7-Diglucuronide, periplasmatic | H+ [periplasm] + Hesperetin 3,7-Diglucuronide [periplasm] -> H+ [cytosol] + Hesperetin 3,7-Diglucuronide [cytosol] | several | - | - | -
Hesperetin 3-O-Glucuronide 7-Sulfate diffusion extracellular to periplasm | Hesperetin 3-O-Glucuronide 7-Sulfate [extracellular space] <-> Hesperetin 3-O-Glucuronide 7-Sulfate [periplasm] | several | - | - | -
Glucuronate transport in via proton symport Hesperetin 3-O-Glucuronide 7-Sulfate, periplasmatic | H+ [periplasm] + Hesperetin 3-O-Glucuronide 7-Sulfate [periplasm] -> H+ [cytosol] + Hesperetin 3-O-Glucuronide 7-Sulfate [cytosol] | several | - | - | -
Hesperetin 3-O-Glucuronide (Aglycone Of Hesperidin) diffusion extracellular to periplasm | Hesperetin 3-O-Glucuronide (Aglycone Of Hesperidin) [extracellular space] <-> Hesperetin 3-O-Glucuronide (Aglycone Of Hesperidin) [periplasm] | several | - | - | -
Glucuronate transport in via proton symport Hesperetin 3-O-Glucuronide (Aglycone Of Hesperidin), periplasmatic | H+ [periplasm] + Hesperetin 3-O-Glucuronide (Aglycone Of Hesperidin) [periplasm] -> H+ [cytosol] + Hesperetin 3-O-Glucuronide (Aglycone Of Hesperidin) [cytosol] | several | - | - | -
beta-glucuronidase reaction product export Hesperetin 3-O-Glucuronide (Aglycone Of Hesperidin), periplasmatic | Hesperetin 3-O-Glucuronide (Aglycone Of Hesperidin) [cytosol] -> Hesperetin 3-O-Glucuronide (Aglycone Of Hesperidin) [periplasm] | several | - | - | -
beta-glucuronidase reaction product export Hesperetin 3-O-Sulfate, periplasmatic | Hesperetin 3-O-Sulfate [cytosol] -> Hesperetin 3-O-Sulfate [periplasm] | several | - | - | -
Hesperetin 3-O-Sulfate diffusion extracellular to periplasm | Hesperetin 3-O-Sulfate [extracellular space] <-> Hesperetin 3-O-Sulfate [periplasm] | several | - | - | -
Hesperetin 7-O-Glucuronide 3-Sulfate diffusion extracellular to periplasm | Hesperetin 7-O-Glucuronide 3-Sulfate [extracellular space] <-> Hesperetin 7-O-Glucuronide 3-Sulfate [periplasm] | several | - | - | -
Glucuronate transport in via proton symport Hesperetin 7-O-Glucuronide 3-Sulfate, periplasmatic | H+ [periplasm] + Hesperetin 7-O-Glucuronide 3-Sulfate [periplasm] -> H+ [cytosol] + Hesperetin 7-O-Glucuronide 3-Sulfate [cytosol] | several | - | - | -
Hesperetin 7-O-Glucuronide (Aglycone Of Hesperidin) diffusion extracellular to periplasm | Hesperetin 7-O-Glucuronide (Aglycone Of Hesperidin) [extracellular space] <-> Hesperetin 7-O-Glucuronide (Aglycone Of Hesperidin) [periplasm] | several | - | - | -
Glucuronate transport in via proton symport Hesperetin 7-O-Glucuronide (Aglycone Of Hesperidin), periplasmatic | H+ [periplasm] + Hesperetin 7-O-Glucuronide (Aglycone Of Hesperidin) [periplasm] -> H+ [cytosol] + Hesperetin 7-O-Glucuronide (Aglycone Of Hesperidin) [cytosol] | several | - | - | -
beta-glucuronidase reaction product export Hesperetin 7-O-Glucuronide (Aglycone Of Hesperidin), periplasmatic | Hesperetin 7-O-Glucuronide (Aglycone Of Hesperidin) [cytosol] -> Hesperetin 7-O-Glucuronide (Aglycone Of Hesperidin) [periplasm] | several | - | - | -
beta-glucuronidase reaction product export Hesperetin 7-O-Sulfate, periplasmatic | Hesperetin 7-O-Sulfate [cytosol] -> Hesperetin 7-O-Sulfate [periplasm] | several | - | - | -
Hesperetin 7-O-Sulfate diffusion extracellular to periplasm | Hesperetin 7-O-Sulfate [extracellular space] <-> Hesperetin 7-O-Sulfate [periplasm] | several | - | - | -
beta-glucuronidase reaction product export Hesperetin, periplasmatic | Hesperetin [cytosol] -> Hesperetin [periplasm] | several | - | - | -
Hesperetin diffusion extracellular to periplasm | Hesperetin [extracellular space] <-> Hesperetin [periplasm] | several | - | - | -
Hypoxanthine diffusion extracellular to periplasm | Hypoxanthine [extracellular space] <-> Hypoxanthine [periplasm] | several | - | - | -
Hypoxanthine transport irreversible, periplasmatic | Hypoxanthine [periplasm] -> Hypoxanthine [cytosol] | several | - | - | -
proton diffusion extracellular to periplasm | H+ [extracellular space] <-> H+ [periplasm] | several | - | - | -
ibuprofen acyl glucuronide diffusion extracellular to periplasm | ibuprofen acyl glucuronide [extracellular space] <-> ibuprofen acyl glucuronide [periplasm] | several | - | - | -
Glucuronate transport in via proton symport ibuprofen acyl glucuronide, periplasmatic | H+ [periplasm] + ibuprofen acyl glucuronide [periplasm] -> H+ [cytosol] + ibuprofen acyl glucuronide [cytosol] | several | - | - | -
beta-glucuronidase reaction product export ibuprofen-S, periplasmatic | ibuprofen-S [cytosol] -> ibuprofen-S [periplasm] | several | - | - | -
ibuprofen-S diffusion extracellular to periplasm | ibuprofen-S [extracellular space] <-> ibuprofen-S [periplasm] | several | - | - | -
L-Idonate diffusion extracellular to periplasm | L-Idonate [extracellular space] <-> L-Idonate [periplasm] | several | - | - | -
L-idonate transport via proton symport, reversible, periplasmatic | H+ [periplasm] + L-Idonate [periplasm] <-> H+ [cytosol] + L-Idonate [cytosol] | several | 3.6.3 | - | -
L-isoleucine diffusion extracellular to periplasm | L-isoleucine [extracellular space] <-> L-isoleucine [periplasm] | several | - | - | -
L-isoleucine transport via ABC system, periplasmatic | ATP [cytosol] + H2O [cytosol] + L-isoleucine [periplasm] -> ADP [cytosol] + H+ [cytosol] + L-isoleucine [cytosol] + phosphate [cytosol] | several | - | - | -
L-isoleucine reversible transport via proton symport, periplasmatic | H+ [periplasm] + L-isoleucine [periplasm] <-> H+ [cytosol] + L-isoleucine [cytosol] | several | - | - | -
Indomethacin Glucuronide diffusion extracellular to periplasm | Indomethacin Glucuronide [extracellular space] <-> Indomethacin Glucuronide [periplasm] | several | - | - | -
Glucuronate transport in via proton symport Indomethacin Glucuronide, periplasmatic | H+ [periplasm] + Indomethacin Glucuronide [periplasm] -> H+ [cytosol] + Indomethacin Glucuronide [cytosol] | several | - | - | -
beta-glucuronidase reaction product export Indomethacin, periplasmatic | Indomethacin [cytosol] -> Indomethacin [periplasm] | several | - | - | -
Indomethacin diffusion extracellular to periplasm | Indomethacin [extracellular space] <-> Indomethacin [periplasm] | several | - | - | -
indole-3-acetate diffusion extracellular to periplasm | indole-3-acetate [extracellular space] <-> indole-3-acetate [periplasm] | several | - | - | -
Indole-3-acetate transport in via proton symport reversible, periplasmatic | H+ [periplasm] + indole-3-acetate [periplasm] <-> H+ [cytosol] + indole-3-acetate [cytosol] | several | - | - | -
Indole diffusion extracellular to periplasm | Indole [extracellular space] <-> Indole [periplasm] | several | - | - | -
Indole transport via proton symport, reversible, periplasmatic | H+ [periplasm] + Indole [periplasm] <-> H+ [cytosol] + Indole [cytosol] | several | - | - | -
Inosine diffusion extracellular to periplasm | Inosine [extracellular space] <-> Inosine [periplasm] | several | - | - | -
Inosine Transport in via Proton Symport, Reversible, periplasmatic | H+ [periplasm] + Inosine [periplasm] <-> H+ [cytosol] + Inosine [cytosol] | several | - | - | -
Indanyl Glucuronide M1 diffusion extracellular to periplasm | Indanyl Glucuronide M1 [extracellular space] <-> Indanyl Glucuronide M1 [periplasm] | several | - | - | -
Glucuronate transport in via proton symport Indanyl Glucuronide M1, periplasmatic | H+ [periplasm] + Indanyl Glucuronide M1 [periplasm] -> H+ [cytosol] + Indanyl Glucuronide M1 [cytosol] | several | - | - | -
beta-glucuronidase reaction product export Indinavir, periplasmatic | Indinavir [cytosol] -> Indinavir [periplasm] | several | - | - | -
Indinavir diffusion extracellular to periplasm | Indinavir [extracellular space] <-> Indinavir [periplasm] | several | - | - | -
Isethionic acid diffusion extracellular to periplasm | Isethionic acid [extracellular space] <-> Isethionic acid [periplasm] | several | - | - | -
isethionate transport via ABC system, periplasmatic | ATP [cytosol] + H2O [cytosol] + Isethionic acid [periplasm] -> ADP [cytosol] + H+ [cytosol] + Isethionic acid [cytosol] + phosphate [cytosol] | several | - | - | -
Isoniazid diffusion extracellular to periplasm | Isoniazid [extracellular space] <-> Isoniazid [periplasm] | several | - | - | -
Isoniazid permease, periplasmatic | Isoniazid [periplasm] <-> Isoniazid [cytosol] | several | - | - | -
Isosorbide 5-Mononitrate 2-Beta-D-Glucuronide diffusion extracellular to periplasm | Isosorbide 5-Mononitrate 2-Beta-D-Glucuronide [extracellular space] <-> Isosorbide 5-Mononitrate 2-Beta-D-Glucuronide [periplasm] | several | - | - | -
Glucuronate transport in via proton symport Isosorbide 5-Mononitrate 2-Beta-D-Glucuronide, periplasmatic | H+ [periplasm] + Isosorbide 5-Mononitrate 2-Beta-D-Glucuronide [periplasm] -> H+ [cytosol] + Isosorbide 5-Mononitrate 2-Beta-D-Glucuronide [cytosol] | several | - | - | -
beta-glucuronidase reaction product export Isosorbide 5-Mononitrate, periplasmatic | Isosorbide 5-Mononitrate [cytosol] -> Isosorbide 5-Mononitrate [periplasm] | several | - | - | -
Isosorbide 5-Mononitrate  diffusion extracellular to periplasm | Isosorbide 5-Mononitrate [extracellular space] <-> Isosorbide 5-Mononitrate [periplasm] | several | - | - | -
Ketoprofen Glucuronide diffusion extracellular to periplasm | Ketoprofen Glucuronide [extracellular space] <-> Ketoprofen Glucuronide [periplasm] | several | - | - | -
Glucuronate transport in via proton symport Ketoprofen Glucuronide, periplasmatic | H+ [periplasm] + Ketoprofen Glucuronide [periplasm] -> H+ [cytosol] + Ketoprofen Glucuronide [cytosol] | several | - | - | -
beta-glucuronidase reaction product export Ketoprofen (2-(3-Benzoylphenyl)Propionic Acid), periplasmatic | Ketoprofen (2-(3-Benzoylphenyl)Propionic Acid) [cytosol] -> Ketoprofen (2-(3-Benzoylphenyl)Propionic Acid) [periplasm] | several | - | - | -
Ketoprofen (2-(3-Benzoylphenyl)Propionic Acid) diffusion extracellular to periplasm | Ketoprofen (2-(3-Benzoylphenyl)Propionic Acid) [extracellular space] <-> Ketoprofen (2-(3-Benzoylphenyl)Propionic Acid) [periplasm] | several | - | - | -
potassium diffusion extracellular to periplasm | potassium [extracellular space] <-> potassium [periplasm] | several | - | - | -
potassium transport via uniport reversible (facilitated diffusion), periplasmatic | potassium [periplasm] <-> potassium [cytosol] | several | - | - | -
potassium proton antiporter irreversible, periplasmatic | H+ [periplasm] + potassium [cytosol] -> H+ [cytosol] + potassium [periplasm] | several | - | - | -
Lactulose diffusion extracellular to periplasm | Lactulose [extracellular space] <-> Lactulose [periplasm] | several | - | - | -
Lactulose transport via proton symport, periplasmatic | H+ [periplasm] + Lactulose [periplasm] <-> H+ [cytosol] + Lactulose [cytosol] | several | - | - | -
D-lactate diffusion extracellular to periplasm | D-lactate [extracellular space] <-> D-lactate [periplasm] | several | - | - | -
D-Lactate Transport via Proton Symport, periplasmatic | H+ [periplasm] + D-lactate [periplasm] <-> H+ [cytosol] + D-lactate [cytosol] | several | - | - | -
L-lactate diffusion extracellular to periplasm | L-lactate [extracellular space] <-> L-lactate [periplasm] | several | - | - | -
L-Lactate Reversible Transport via Proton Symport, periplasmatic | H+ [periplasm] + L-lactate [periplasm] <-> H+ [cytosol] + L-lactate [cytosol] | several | - | - | -
Lactose diffusion extracellular to periplasm | Lactose [extracellular space] <-> Lactose [periplasm] | several | - | - | -
lactose transport via ABC system (import), periplasmatic | ATP [cytosol] + H2O [cytosol] + Lactose [periplasm] -> ADP [cytosol] + H+ [cytosol] + Lactose [cytosol] + phosphate [cytosol] | several | - | - | -
Lactose transport via proton symport, periplasmatic | H+ [periplasm] + Lactose [periplasm] <-> H+ [cytosol] + Lactose [cytosol] | several | - | - | -
L-cysteate(1-) diffusion extracellular to periplasm | L-cysteate(1-) [extracellular space] <-> L-cysteate(1-) [periplasm] | several | - | - | -
L-cysteate transport via ABC system, periplasmatic | L-cysteate(1-) [periplasm] + ATP [cytosol] + H2O [cytosol] -> L-cysteate(1-) [cytosol] + ADP [cytosol] + H+ [cytosol] + phosphate [cytosol] | several | - | - | -
L-leucine diffusion extracellular to periplasm | L-leucine [extracellular space] <-> L-leucine [periplasm] | several | - | - | -
L-leucine transport via ABC system, periplasmatic | ATP [cytosol] + H2O [cytosol] + L-leucine [periplasm] -> ADP [cytosol] + H+ [cytosol] + L-leucine [cytosol] + phosphate [cytosol] | several | - | - | -
L-leucine reversible transport via proton symport, periplasmatic | H+ [periplasm] + L-leucine [periplasm] <-> H+ [cytosol] + L-leucine [cytosol] | several | - | - | -
beta-glucuronidase reaction product export Losartan-E3174/ losartan-M6, periplasmatic | Losartan-E3174/ losartan-M6 [cytosol] -> Losartan-E3174/ losartan-M6 [periplasm] | several | - | - | -
Losartan-E3174/ losartan-M6 diffusion extracellular to periplasm | Losartan-E3174/ losartan-M6 [extracellular space] <-> Losartan-E3174/ losartan-M6 [periplasm] | several | - | - | -
Losartan-N1-glucuronide diffusion extracellular to periplasm | Losartan-N1-glucuronide [extracellular space] <-> Losartan-N1-glucuronide [periplasm] | several | - | - | -
Glucuronate transport in via proton symport Losartan-N1-glucuronide, periplasmatic | H+ [periplasm] + Losartan-N1-glucuronide [periplasm] -> H+ [cytosol] + Losartan-N1-glucuronide [cytosol] | several | - | - | -
Losartan-M4 (glucuronide derivative) diffusion extracellular to periplasm | Losartan-M4 (glucuronide derivative) [extracellular space] <-> Losartan-M4 (glucuronide derivative) [periplasm] | several | - | - | -
Glucuronate transport in via proton symport Losartan-M4 (glucuronide derivative), periplasmatic | H+ [periplasm] + Losartan-M4 (glucuronide derivative) [periplasm] -> H+ [cytosol] + Losartan-M4 (glucuronide derivative) [cytosol] | several | - | - | -
Losartan-N2-glucuronide / Losartan-M7 diffusion extracellular to periplasm | Losartan-N2-glucuronide / Losartan-M7 [extracellular space] <-> Losartan-N2-glucuronide / Losartan-M7 [periplasm] | several | - | - | -
Glucuronate transport in via proton symport Losartan-N2-glucuronide / Losartan-M7, periplasmatic | H+ [periplasm] + Losartan-N2-glucuronide / Losartan-M7 [periplasm] -> H+ [cytosol] + Losartan-N2-glucuronide / Losartan-M7 [cytosol] | several | - | - | -
beta-glucuronidase reaction product export Losartan, periplasmatic | Losartan [cytosol] -> Losartan [periplasm] | several | - | - | -
Losartan diffusion extracellular to periplasm | Losartan [extracellular space] <-> Losartan [periplasm] | several | - | - | -
Glycodeoxycholic Acid diffusion extracellular to periplasm | Glycodeoxycholic Acid [extracellular space] <-> Glycodeoxycholic Acid [periplasm] | several | - | - | -
Maltohexaose diffusion extracellular to periplasm | Maltohexaose [extracellular space] <-> Maltohexaose [periplasm] | several | - | - | -
maltohexaose transport via ABC system, periplasmatic | ATP [cytosol] + H2O [cytosol] + Maltohexaose [periplasm] -> ADP [cytosol] + H+ [cytosol] + Maltohexaose [cytosol] + phosphate [cytosol] | several | - | - | -
maltotriose diffusion extracellular to periplasm | maltotriose [extracellular space] <-> maltotriose [periplasm] | several | - | - | -
Maltotriose transport via ABC system, periplasmatic | ATP [cytosol] + H2O [cytosol] + maltotriose [periplasm] -> ADP [cytosol] + H+ [cytosol] + maltotriose [cytosol] + phosphate [cytosol] | several | 3.6.3 | - | -
Maltose diffusion extracellular to periplasm | Maltose [extracellular space] <-> Maltose [periplasm] | several | - | - | -
maltose transport via ABC system, periplasmatic | ATP [cytosol] + H2O [cytosol] + Maltose [periplasm] -> ADP [cytosol] + H+ [cytosol] + Maltose [cytosol] + phosphate [cytosol] | several | 3.6.3.19 | - | -
maltose transport via PEP:Pyr PTS, periplasmatic | Maltose [periplasm] + Phosphoenolpyruvate [cytosol] -> Maltose 6-phosphate [cytosol] + Pyruvate [cytosol] | several | - | - | -
(S)-malate(2-) diffusion extracellular to periplasm | L-malate [extracellular space] <-> L-malate [periplasm] | several | - | - | -
Malate transport via proton symport (2 H), periplasmatic | 2 H+ [periplasm] + L-malate [periplasm] -> 2 H+ [cytosol] + L-malate [cytosol] | several | - | - | -
D-Mannose 6-phosphate diffusion extracellular to periplasm | D-Mannose 6-phosphate [extracellular space] <-> D-Mannose 6-phosphate [periplasm] | several | - | - | -
Mannose-6-phosphate transport via phosphate antiport, periplasmatic | D-Mannose 6-phosphate [periplasm] + 2 phosphate [cytosol] -> D-Mannose 6-phosphate [cytosol] + 2 phosphate [periplasm] | several | - | - | -
mannotriose (beta-1,4) diffusion extracellular to periplasm | mannotriose (beta-1,4) [extracellular space] <-> mannotriose (beta-1,4) [periplasm] | several | - | - | -
mannotriose transport via ABC transporter, periplasmatic | ATP [cytosol] + H2O [cytosol] + mannotriose (beta-1,4) [periplasm] -> ADP [cytosol] + H+ [cytosol] + mannotriose (beta-1,4) [cytosol] + phosphate [cytosol] | several | - | - | -
D-Mannose diffusion extracellular to periplasm | D-Mannose [extracellular space] <-> D-Mannose [periplasm] | several | - | - | -
mannose transport via ABC transporter, periplasmatic | ATP [cytosol] + H2O [cytosol] + D-Mannose [periplasm] -> ADP [cytosol] + H+ [cytosol] + D-Mannose [cytosol] + phosphate [cytosol] | several | - | - | -
D-mannose transport via PEP:Pyr PTS, periplasmatic | D-Mannose [periplasm] + Phosphoenolpyruvate [cytosol] -> D-Mannose 6-phosphate [cytosol] + Pyruvate [cytosol] | several | - | - | -
Midazolam-Glucuronide diffusion extracellular to periplasm | Midazolam-Glucuronide [extracellular space] <-> Midazolam-Glucuronide [periplasm] | several | - | - | -
Glucuronate transport in via proton symport Midazolam-glucuronide, periplasmatic | H+ [periplasm] + Midazolam-Glucuronide [periplasm] -> H+ [cytosol] + Midazolam-Glucuronide [cytosol] | several | - | - | -
Midazolam Glucuronide diffusion extracellular to periplasm | Midazolam Glucuronide [extracellular space] <-> Midazolam Glucuronide [periplasm] | several | - | - | -
Glucuronate transport in via proton symport Midazolam Glucuronide, periplasmatic | H+ [periplasm] + Midazolam Glucuronide [periplasm] -> H+ [cytosol] + Midazolam Glucuronide [cytosol] | several | - | - | -
beta-glucuronidase reaction product export Midazolam, periplasmatic | Midazolam [cytosol] -> Midazolam [periplasm] | several | - | - | -
Midazolam diffusion extracellular to periplasm | Midazolam [extracellular space] <-> Midazolam [periplasm] | several | - | - | -
Melibiose diffusion extracellular to periplasm | Melibiose [extracellular space] <-> Melibiose [periplasm] | several | - | - | -
Melibiose transport in via symport, reversible, periplasmatic | H+ [periplasm] + Melibiose [periplasm] <-> H+ [cytosol] + Melibiose [cytosol] | several | - | - | -
methanol diffusion extracellular to periplasm | methanol [extracellular space] <-> methanol [periplasm] | several | - | - | -
Methanol Diffusion, periplasmatic | methanol [periplasm] <-> methanol [cytosol] | several | - | - | -
L-methionyl-L-alanine diffusion extracellular to periplasm | L-methionyl-L-alanine [extracellular space] <-> L-methionyl-L-alanine [periplasm] | several | - | - | -
L-methionyl-L-alanine transport via ABC system, periplasmatic | ATP [cytosol] + H2O [cytosol] + L-methionyl-L-alanine [periplasm] -> ADP [cytosol] + H+ [cytosol] + L-methionyl-L-alanine [cytosol] + phosphate [cytosol] | several | - | - | -
L-methionine-R-sulfoxide diffusion extracellular to periplasm | L-methionine-R-sulfoxide [extracellular space] <-> L-methionine-R-sulfoxide [periplasm] | several | - | - | -
L-methionine R-oxide transport via ABC system, periplasmatic | ATP [cytosol] + H2O [cytosol] + L-methionine-R-sulfoxide [periplasm] -> ADP [cytosol] + H+ [cytosol] + L-methionine-R-sulfoxide [cytosol] + phosphate [cytosol] | several | - | - | -
L-Methionine Sulfoxide diffusion extracellular to periplasm | L-Methionine Sulfoxide [extracellular space] <-> L-Methionine Sulfoxide [periplasm] | several | - | - | -
L-methionine S-oxide transport via ABC system, periplasmatic | ATP [cytosol] + H2O [cytosol] + L-Methionine Sulfoxide [periplasm] -> ADP [cytosol] + H+ [cytosol] + L-Methionine Sulfoxide [cytosol] + phosphate [cytosol] | several | - | - | -
D-Methionine diffusion extracellular to periplasm | D-Methionine [extracellular space] <-> D-Methionine [periplasm] | several | - | - | -
D-methionine transport via ABC system, periplasmatic | ATP [cytosol] + H2O [cytosol] + D-Methionine [periplasm] -> ADP [cytosol] + H+ [cytosol] + D-Methionine [cytosol] + phosphate [cytosol] | several | - | - | -
L-methionine diffusion extracellular to periplasm | L-methionine [extracellular space] <-> L-methionine [periplasm] | several | - | - | -
L-methionine transport via ABC system, periplasmatic | ATP [cytosol] + H2O [cytosol] + L-methionine [periplasm] -> ADP [cytosol] + H+ [cytosol] + L-methionine [cytosol] + phosphate [cytosol] | several | - | - | -
magnesium diffusion extracellular to periplasm | magnesium [extracellular space] <-> magnesium [periplasm] | several | - | - | -
magnesium transport via ABC system, periplasmatic | ATP [cytosol] + H2O [cytosol] + magnesium [periplasm] -> ADP [cytosol] + H+ [cytosol] + magnesium [cytosol] + phosphate [cytosol] | several | - | - | -
magnesium transport in/out via permease (no H+), periplasmatic | magnesium [cytosol] <-> magnesium [periplasm] | several | - | - | -
Misonidazole Glucuronide diffusion extracellular to periplasm | Misonidazole Glucuronide [extracellular space] <-> Misonidazole Glucuronide [periplasm] | several | - | - | -
Glucuronate transport in via proton symport Misonidazole Glucuronide, periplasmatic | H+ [periplasm] + Misonidazole Glucuronide [periplasm] -> H+ [cytosol] + Misonidazole Glucuronide [cytosol] | several | - | - | -
beta-glucuronidase reaction product export Misonidazole, periplasmatic | Misonidazole [cytosol] -> Misonidazole [periplasm] | several | - | - | -
Misonidazole diffusion extracellular to periplasm | Misonidazole [extracellular space] <-> Misonidazole [periplasm] | several | - | - | -
Menaquinone Secretion/ Uptake (Menaquinone 8), periplasmatic | Menaquinone 8 [cytosol] <-> Menaquinone 8 [periplasm] | several | - | - | -
Menaquinone 8 diffusion extracellular to periplasm | Menaquinone 8 [extracellular space] <-> Menaquinone 8 [periplasm] | several | - | - | -